A KEGG organism pathway
Organism: Burkholderia plantarii ATCC 43733 (Prokaryotes > Bacteria > Betaproteobacteria > Burkholderia)
Projected from a reference pathway through KEGG orthologs, so not all of it need apply to this organism.

Reaction sequence 1:
1. Sulfate => Adenylyl sulfate. ATP + Sulfate <=> Diphosphate + Adenylyl sulfate (R00529, EC 2.7.7.4). Catalysed by sulfate adenylyltransferase subunit 1: bpln_1g28920; sulfate adenylyltransferase subunit 2: bpln_1g28930.
2. Adenylyl sulfate => 3'-Phosphoadenylyl sulfate. ATP + Adenylyl sulfate <=> ADP + 3'-Phosphoadenylyl sulfate (R00509, EC 2.7.1.25). Catalysed by adenylylsulfate kinase: bpln_1g25780.
3. 3'-Phosphoadenylyl sulfate => Sulfite. Thioredoxin + 3'-Phosphoadenylyl sulfate <=> Thioredoxin disulfide + Sulfite + Adenosine 3',5'-bisphosphate (R02021, EC 1.8.4.8). Catalysed by phosphoadenosine phosphosulfate reductase: bpln_1g28940.
4. Sulfite => Hydrogen sulfide. Hydrogen sulfide + 3 NADP+ + 3 H2O <=> Sulfite + 3 NADPH + 3 H+ (R00858, EC 1.8.1.2). Catalysed by sulfite reductase (NADPH) flavoprotein alpha-component: bpln_2g17460; sulfite reductase (NADPH) hemoprotein beta-component: bpln_1g28960, bpln_2g03960.

Further reactions:
  Thiosulfate => Sulfate. Thiosulfate + 5 H2O + 8 Ferricytochrome c <=> 2 Sulfate + 8 Ferrocytochrome c + 10 H+ (R10151). Catalysed by sulfane dehydrogenase subunit SoxC: bpln_2g16580.

This pathway is Sulfur cycle - Burkholderia plantarii ATCC 43733.
KEGG pathway bpla01320
Class: Pathway map

Modules complete in this genome:
  Assimilatory sulfate reduction, sulfate => H2S (M00176)
